One subsystem of 44275.5 (emmamglass/PATHGENN), a genome-scale metabolic model of Leptospira interrogans serovar Copenhageni: 10 reactions and 7 genes.
The model file names no subsystems; reactions are grouped by the subsystem or pathway that their identifiers have in BiGG, VMH, KEGG or MetaCyc, so a group may be only a fragment of its pathway.
Gene identifiers with a prefix, such as lic:LIC_12820, appear to be sequence matches in KEGG and can belong to other species.

- 4-(Phosphonooxy)-threonine + NAD ⇌ 2-Amino-3-oxo-4-phosphonooxybutyrate + NADH + H+ in the cytosol. NAD-dependent threonine 4-phosphate dehydrogenase (EC 1.1.1.262), encoded by lic:LIC_12820.
- H+ + 2-Amino-3-oxo-4-phosphonooxybutyrate → 3-Amino-2-oxopropyl phosphate + CO2 in the cytosol. rxn05116, encoded by lic:LIC_12820.
- 1-deoxy-D-xylulose5-phosphate + 3-Amino-2-oxopropyl phosphate → Pyridoxine phosphate + 2 H2O + Phosphate + H+ in the cytosol. pyridoxine 5'-phosphate synthase (EC 2.6.99.2), encoded by lic:LIC_12248.
- O2 + Pyridoxine phosphate → Pyridoxal phosphate + H2O2 in the cytosol. 1.4.3.5 (Plastidal), encoded by lil:LA_1166.
- H2O + O2 + Pyridoxamine phosphate → NH3 + Pyridoxal phosphate + H2O2 in the cytosol. 1.4.3.5 (Plastidal), encoded by lil:LA_1166.
- Pyridoxol + O2 → Pyridoxal + H2O2 in the cytosol. Pyridoxine:oxygen oxidoreductase (deaminating) (EC 1.1.3.12, 1.4.3.5), encoded by lil:LA_1166.
- PM + H2O + O2 → NH3 + H2O2 + Pyridoxal in the cytosol. Pyridoxamine:oxygen oxidoreductase (deaminating) (EC 1.4.3.5), encoded by lil:LA_1166.
- H2O + 4-(Phosphonooxy)-threonine → 4-Hydroxy-L-threonine + Phosphate in the cytosol. O-Phospho-4-hydroxy-L-threonine phospho-lyase (adding water) (EC 4.2.3.1), encoded by lil:LA_3747 or camp:CFT03427_1061.
- 4-(Phosphonooxy)-threonine + 2-Oxoglutarate ⇌ 2-Oxo-3-hydroxy-4-phosphobutanoate + L-Glutamate in the cytosol. O-Phospho-4-hydroxy-L-threonine:2-oxoglutarate aminotransferase (EC 2.6.1.52), encoded by lil:LA_0366.
- 4-Phosphoerythronate + NAD ⇌ 2-Oxo-3-hydroxy-4-phosphobutanoate + NADH + H+ in the cytosol. 4-phospho-D-erythronate:NAD+ 2-oxidoreductase (EC 1.1.1.290), encoded by lkm:EFP84_14305.

Subsystem: Vitamin B6 metabolism